EMBL GEMs Coxiella like endosymbiont CRt: PHAs Metabolism
Organism: Coxiella like endosymbiont CRt
10 reactions and 1 gene.
The model file names no subsystems; reactions are grouped by the subsystem or pathway that their identifiers have in BiGG, VMH, KEGG or MetaCyc, so a group may be only a fragment of its pathway.

- (R)-3-Hydroxydecanoyl-[acyl-carrier protein] + CoA <=> Acyl carrier protein + (R)-Hydroxydecanoyl-CoA in the cytosol. 3 Hydroxyacyl ACPCoA Transacylase, no gene assigned.
- (R)-3-Hydroxydodecanoyl-[acyl-carrier protein] + CoA <=> Acyl carrier protein + (R)-3-Hydroxydodecanoyl-CoA in the cytosol. 3 Hydroxyacyl ACPCoA Transacylase, no gene assigned.
- (R)-3-Hydroxytetradecanoyl-[acyl-carrier protein] + CoA <=> Acyl carrier protein + (R)-3-hydroxytetradecanoyl-coa in the cytosol. 3 Hydroxyacyl ACPCoA Transacylase, no gene assigned.
- (R)-3-Hydroxyhexanoyl-[acyl-carrier protein] + CoA <=> Acyl carrier protein + (R)-Hydroxyhexanoyl-CoA in the cytosol. 3 Hydroxyacyl ACPCoA Transacylase, no gene assigned.
- (R)-3-Hydroxyoctanoyl-[acyl-carrier protein] + CoA <=> Acyl carrier protein + (R)-Hydroxyoctanoyl-CoA in the cytosol. 3 Hydroxyacyl ACPCoA Transacylase, no gene assigned.
- 3-Oxooctanoyl-CoA + H+ + NADPH <=> NADP+ + (R)-Hydroxyoctanoyl-CoA in the cytosol. 3R  3 Hydroxyacyl CoANADP oxidoreductase (EC 1.1.1.36), encoded by WP_048875141.1.
- 3-Oxohexanoyl-CoA + H+ + NADPH <=> NADP+ + (R)-Hydroxyhexanoyl-CoA in the cytosol. 3R  3 Hydroxyacyl CoANADP oxidoreductase (EC 1.1.1.36), encoded by WP_048875141.1.
- 3-Oxotetradecanoyl-CoA + H+ + NADPH <=> NADP+ + (R)-3-hydroxytetradecanoyl-coa in the cytosol. 3R  3 Hydroxyacyl CoANADP oxidoreductase (EC 1.1.1.36), encoded by WP_048875141.1.
- 3-Oxododecanoyl-CoA + H+ + NADPH <=> NADP+ + (R)-3-Hydroxydodecanoyl-CoA in the cytosol. R  Hydroxyacyl CoANADP oxidoreductase, encoded by WP_048875141.1.
- 3-Oxodecanoyl-CoA + H+ + NADPH <=> NADP+ + (R)-Hydroxydecanoyl-CoA in the cytosol. 3R  3 Hydroxyacyl CoANADP oxidoreductase (EC 1.1.1.36), encoded by WP_048875141.1.